29466.62 (emmamglass/Bacterial_Pathogens_GENRE_Database): genome-scale metabolic model of Veillonella parvula
File 29466.62.sbml in the GitHub repository emmamglass/Bacterial_Pathogens_GENRE_Database.

The model has 1048 reactions, 1144 metabolites and 806 genes. Metabolites by compartment: cytosol 1104, extracellular 40.
The model file names no subsystems; reactions are grouped by the subsystem or pathway that their identifiers have in BiGG, VMH, KEGG or MetaCyc, so a group may be only a fragment of its pathway.

Subsystems (reactions, genes):
- Reactions with no subsystem: 117, 122
- Purine metabolism: 78, 98
- Pyrimidine metabolism: 59, 64
- Porphyrin and chlorophyll metabolism: 52, 64
- Exchange and demand reactions: 41, 0
- Transport: 38, 0
- Fatty acid biosynthesis: 35, 10
- Cysteine and methionine metabolism: 30, 39
- Arginine and proline metabolism: 27, 23
- Ubiquinone and other terpenoid-quinone biosynthesis: 24, 19
- Aminoacyl-tRNA biosynthesis: 21, 27
- Glycolysis / Gluconeogenesis: 20, 25
- Phenylalanine, tyrosine and tryptophan biosynthesis: 19, 24
- Lipopolysaccharide biosynthesis: 18, 22
- Folate biosynthesis: 17, 17
- Valine, leucine and isoleucine biosynthesis: 16, 10
- Valine, leucine and isoleucine degradation: 16, 11
- One carbon pool by folate: 16, 10
- Alanine, aspartate and glutamate metabolism: 15, 17
- Glycine, serine and threonine metabolism: 15, 19
- Amino sugar and nucleotide sugar metabolism: 14, 13
- Nicotinate and nicotinamide metabolism: 13, 17
- Pentose phosphate pathway: 13, 18
- Histidine metabolism: 12, 12
- Pantothenate and CoA biosynthesis: 12, 12
- Terpenoid backbone biosynthesis: 12, 11
- Pyruvate metabolism: 12, 16
- Lysine biosynthesis: 12, 16
- Riboflavin metabolism: 10, 9
- Methane metabolism: 10, 9
- Selenocompound metabolism: 10, 27
- Glyoxylate and dicarboxylate metabolism: 10, 16
- Glycerophospholipid metabolism: 9, 8
- Thiamine metabolism: 8, 10
- Glycerolipid metabolism: 8, 10
- Nitrogen metabolism: 7, 16
- Drug metabolism - other enzymes: 7, 8
- Phenylalanine metabolism: 7, 15
- Chloroalkane and chloroalkene degradation: 7, 4
- Peptidoglycan biosynthesis: 7, 14
- Galactose metabolism: 7, 6
- Vitamin B6 metabolism: 7, 4
- Starch and sucrose metabolism: 6, 12
- Propanoate metabolism: 6, 8
- Glutathione metabolism: 6, 4
- Tryptophan metabolism: 6, 8
- Biotin metabolism: 6, 6
- Fructose and mannose metabolism: 6, 8
- Glucosinolate biosynthesis: 6, 1
- Sulfur metabolism: 5, 8
- Limonene and pinene degradation: 5, 4
- Fatty Acid Degradation: 5, 5
- Aminobenzoate degradation: 5, 5
- Pentose and glucuronate interconversions: 4, 4
- Chlorocyclohexane and chlorobenzene degradation: 4, 1
- Nitrotoluene degradation: 4, 4
- D-Alanine metabolism: 3, 5
- beta-Alanine metabolism: 3, 3
- Citrate cycle (TCA cycle): 3, 8
- Carbon fixation in photosynthetic organisms: 3, 5
- Tyrosine metabolism: 3, 3
- D-Glutamine and D-glutamate metabolism: 3, 3
- Drug metabolism - cytochrome P450: 3, 1
- Benzoate degradation: 2, 4
- Ascorbate and aldarate metabolism: 2, 4
- molybdenum cofactor biosynthesis: 2, 6
- D-Arginine and D-ornithine metabolism: 2, 1
- Biosynthesis of ansamycins: 2, 4
- Taurine and hypotaurine metabolism: 2, 3
- Steroid degradation: 2, 2
- Butirosin and neomycin biosynthesis: 2, 2
- Arachidonic acid metabolism: 2, 1
- Butanoate metabolism: 2, 1
- Biosynthesis of type II polyketide products: 2, 1
- Naphthalene degradation: 2, 1
- Inositol phosphate metabolism: 2, 0
- Caprolactam degradation: 1, 3
- Xylene degradation: 1, 1
- cyanate degradation: 1, 4
- Lysine degradation: 1, 1
- Insect hormone biosynthesis: 1, 1
- S-methyl-5'-thioadenosine degradation III: 1, 2
- Ether lipid metabolism: 1, 1
- superpathway of seleno-compound metabolism: 1, 2
- Styrene degradation: 1, 2
- Carotenoid biosynthesis: 1, 1
- Biosynthesis of unsaturated fatty acids: 1, 1
- Glycosphingolipid biosynthesis - ganglio series: 1, 1
- Fatty acid elongation: 1, 1
- Phenylpropanoid biosynthesis: 1, 1
- superpathway of (Kdo)2-lipid A biosynthesis: 1, 1
- ribose phosphorylation: 1, 1
- Zeatin biosynthesis: 1, 1
- Metabolism of xenobiotics by cytochrome P450: 1, 1
- Retinol metabolism: 1, 1
- enterobacterial common antigen biosynthesis: 1, 1
- Kdo transfer to lipid IVA III (Chlamydia): 1, 3
- pyruvate fermentation to acetate and lactate I: 1, 1
- superpathway of cytosolic glycolysis (plants), pyruvate dehydrogenase and TCA cycle: 1, 1
- Sphingolipid metabolism: 1, 1
- Steroid hormone biosynthesis: 1, 1
- citrate lyase activation: 1, 1
- glycerol degradation V: 1, 1
- fatty acid beta-oxidation II (peroxisome): 1, 1
- Phosphonate and phosphinate metabolism: 1, 1
- Penicillin and cephalosporin biosynthesis: 1, 1
- pyridoxal 5'-phosphate biosynthesis II: 1, 0
- superpathway of coenzyme A biosynthesis III (mammals): 1, 0
- fatty acids biosynthesis (yeast): 1, 0
- polyacyltrehalose biosynthesis: 1, 0
- lovastatin biosynthesis: 1, 0
- superpathway of histidine, purine, and pyrimidine biosynthesis: 1, 0
- reactive oxygen species degradation: 1, 0
- superpathway of fatty acid biosynthesis II (plant): 1, 0
- iron reduction and absorption: 1, 0

Biomass reaction Biomass Reaction: 0.4 Protein biosynthesis + 0.15 RNA transcription + 0.05 DNA replication + 0.05 Lipid + 0.2 Cofactor Pool + 20 H2O + 20 ATP => Biomass + 20 ADP + 20 Phosphate